A KEGG organism pathway
Organism: Streptomyces endophytica (Prokaryotes > Bacteria > Actinomycetota > Streptomyces) (part 6 of 7)
Derived from the reference map by orthology, which does not show that the pathway is active here.

Further reactions
IMP <=> GMP. IMP + Ammonia + NADP+ <=> GMP + NADPH + H+ (R01134, EC 1.7.1.7). Catalysed by GMP reductase: OJ254_21165.
Dimethylallyl diphosphate <=> tRNA containing 6-isopentenyladenosine. Dimethylallyl diphosphate + tRNA adenine <=> Diphosphate + tRNA containing 6-isopentenyladenosine (R01122, EC 2.5.1.75). Catalysed by tRNA dimethylallyltransferase: miaA (OJ254_00465).
3-Methyl-2-oxobutanoic acid <=> L-Valine. L-Valine + Pyruvate <=> 3-Methyl-2-oxobutanoic acid + L-Alanine (R01215, EC 2.6.1.66). Catalysed by alanine-synthesizing transaminase: OJ254_04350, OJ254_26875.
3-Methyl-2-oxobutanoic acid <=> L-Valine. L-Valine + H2O + NAD+ <=> 3-Methyl-2-oxobutanoic acid + Ammonia + NADH + H+ (R01434, EC 1.4.1.23). Catalysed by valine dehydrogenase (NAD+): OJ254_10280.
3-Methyl-2-oxobutanoic acid <=> [Dihydrolipoyllysine-residue (2-methylpropanoyl)transferase] S-(2-methylpropanoyl)dihydrolipoyllysine. 3-Methyl-2-oxobutanoic acid + Enzyme N6-(lipoyl)lysine <=> [Dihydrolipoyllysine-residue (2-methylpropanoyl)transferase] S-(2-methylpropanoyl)dihydrolipoyllysine + CO2 (R01701, EC 1.2.4.4). Catalysed by 2-oxoisovalerate dehydrogenase E1 component subunit alpha: pdhA; 2-oxoisovalerate dehydrogenase E1 component subunit beta: OJ254_09280.
2-Oxobutanoate <=> 2-(alpha-Hydroxypropyl)thiamine diphosphate. 2-Oxobutanoate + Thiamin diphosphate <=> 2-(alpha-Hydroxypropyl)thiamine diphosphate + CO2 (R10996, EC 1.2.4.4). Catalysed by 2-oxoisovalerate dehydrogenase E1 component subunit alpha: pdhA; 2-oxoisovalerate dehydrogenase E1 component subunit beta: OJ254_09280.
2-(alpha-Hydroxypropyl)thiamine diphosphate <=> Enzyme N6-(S-propyldihydrolipoyl)lysine. 2-(alpha-Hydroxypropyl)thiamine diphosphate + Enzyme N6-(lipoyl)lysine <=> Enzyme N6-(S-propyldihydrolipoyl)lysine + Thiamin diphosphate (R10997, EC 1.2.4.4). Catalysed by 2-oxoisovalerate dehydrogenase E1 component subunit alpha: pdhA; 2-oxoisovalerate dehydrogenase E1 component subunit beta: OJ254_09280.
(S)-3-Methyl-2-oxopentanoic acid <=> [Dihydrolipoyllysine-residue (2-methylpropanoyl)transferase] S-(2-methylbutanoyl)dihydrolipoyllysine. (S)-3-Methyl-2-oxopentanoic acid + Enzyme N6-(lipoyl)lysine <=> [Dihydrolipoyllysine-residue (2-methylpropanoyl)transferase] S-(2-methylbutanoyl)dihydrolipoyllysine + CO2 (R04225, EC 1.2.4.4). Catalysed by 2-oxoisovalerate dehydrogenase E1 component subunit alpha: pdhA; 2-oxoisovalerate dehydrogenase E1 component subunit beta: OJ254_09280.
(S)-2-Methylbutanoyl-CoA <=> [Dihydrolipoyllysine-residue (2-methylpropanoyl)transferase] S-(2-methylbutanoyl)dihydrolipoyllysine. (S)-2-Methylbutanoyl-CoA + Enzyme N6-(dihydrolipoyl)lysine <=> CoA + [Dihydrolipoyllysine-residue (2-methylpropanoyl)transferase] S-(2-methylbutanoyl)dihydrolipoyllysine (R03174, EC 2.3.1.168). Catalysed by 2-oxoisovalerate dehydrogenase E2 component (dihydrolipoyl transacylase): OJ254_09210, OJ254_09285.
alpha-D-Glucose <=> D-Fructose (R00878, EC 5.3.1.5). Catalysed by xylose isomerase: xylA (OJ254_26695).
D-Fructose <=> D-Fructose 6-phosphate. ATP + D-Fructose <=> ADP + D-Fructose 6-phosphate (R00760, EC 2.7.1.4). Catalysed by fructokinase: OJ254_18345.
D-Fructose 1-phosphate <=> Glycerone phosphate. D-Fructose 1-phosphate <=> Glycerone phosphate + D-Glyceraldehyde (R02568, EC 4.1.2.13). Catalysed by fructose-bisphosphate aldolase, class II: fbaA, OJ254_27630.
alpha-D-Glucose <=> beta-D-Glucose (R01602, EC 5.1.3.3). Catalysed by aldose 1-epimerase: OJ254_16065.
beta-D-Glucose <=> beta-D-Glucose 6-phosphate. ATP + beta-D-Glucose <=> ADP + beta-D-Glucose 6-phosphate (R01600, EC 2.7.1.2). Catalysed by glucokinase: OJ254_05945, OJ254_21575, OJ254_28980.
beta-D-Glucose <=> beta-D-Glucose 6-phosphate. Polyphosphate + beta-D-Glucose <=> Polyphosphate + beta-D-Glucose 6-phosphate (R02187, EC 2.7.1.63). Catalysed by polyphosphate glucokinase: OJ254_04060.
alpha-D-Glucose 6-phosphate <=> alpha-D-Glucose. Protein N(pi)-phospho-L-histidine + D-Glucose <=> Protein histidine + alpha-D-Glucose 6-phosphate (R02738, EC 2.7.1.199). Catalysed by sugar PTS system EIIA component: OJ254_22555.
CTP <=> CMP. CTP + H2O <=> CMP + Diphosphate (R00515, EC 3.6.1.-). Catalysed by nucleoside triphosphate pyrophosphatase: OJ254_04600.
CMP <=> Cytidine. CMP + H2O <=> Cytidine + Orthophosphate (R00511, EC 3.1.3.5). Catalysed by 5'-nucleotidase: OJ254_06260; 5'-nucleotidase: OJ254_14055.
Cytidine <=> Uridine. Cytidine + H2O <=> Uridine + Ammonia (R01878, EC 3.5.4.5). Catalysed by cytidine deaminase: OJ254_16490.
Uridine <=> Uracil. Uridine + H2O <=> Uracil + D-Ribose (R01080, EC 3.2.2.3). Catalysed by inosine/uridine nucleosidase: OJ254_25815.
Uracil <=> Cytosine. Cytosine + H2O <=> Uracil + Ammonia (R00974, EC 3.5.4.1). Catalysed by cytosine/creatinine deaminase: OJ254_11115.
CMP <=> Cytidine. ATP + Cytidine <=> ADP + CMP (R00513, EC 2.7.1.48). Catalysed by uridine kinase: OJ254_04705.
CMP <=> Cytidine. UTP + Cytidine <=> UDP + CMP (R00516). Catalysed by uridine kinase: OJ254_04705.
CMP <=> Cytidine. GTP + Cytidine <=> GDP + CMP (R00517, EC 2.7.1.48). Catalysed by uridine kinase: OJ254_04705.
CMP <=> Cytidine. dATP + Cytidine <=> dADP + CMP (R01548). Catalysed by uridine kinase: OJ254_04705.
CMP <=> Cytidine. dGTP + Cytidine <=> dGDP + CMP (R02091). Catalysed by uridine kinase: OJ254_04705.
CMP <=> Cytidine. dCTP + Cytidine <=> dCDP + CMP (R02371). Catalysed by uridine kinase: OJ254_04705.
CMP <=> Cytidine. dUTP + Cytidine <=> dUDP + CMP (R02372). Catalysed by uridine kinase: OJ254_04705.
CDP <=> CMP. ATP + CMP <=> ADP + CDP (R00512, EC 2.7.4.25). Catalysed by CMP/dCMP kinase: cmk (OJ254_19315).
dCTP <=> dUTP. dCTP + H2O <=> dUTP + Ammonia (R02325, EC 3.5.4.13). Catalysed by dCTP deaminase: dcd (OJ254_09920), OJ254_30235.
D-Proline <=> 1-Pyrroline-2-carboxylate. D-Proline + Oxygen <=> 1-Pyrroline-2-carboxylate + Hydrogen peroxide (R02894, EC 1.4.3.3). Catalysed by D-amino-acid oxidase: OJ254_27515.
L-Serine <=> Dehydroalanine. L-Serine <=> Dehydroalanine + H2O (R00590, EC 4.3.1.17). Catalysed by L-serine dehydratase: OJ254_02275.
L-Serine <=> L-Cysteine. L-Serine + Hydrogen sulfide <=> L-Cysteine + H2O (R00891, EC 4.2.1.22). Catalysed by cystathionine beta-synthase: OJ254_12935.
L-Serine <=> 5,10-Methylenetetrahydromethanopterin. L-Serine + 5,6,7,8-Tetrahydromethanopterin <=> 5,10-Methylenetetrahydromethanopterin + Glycine + H2O (R09099, EC 2.1.2.1). Catalysed by glycine hydroxymethyltransferase: OJ254_02820.
D-Glycerate <=> 2-Hydroxy-3-oxopropanoate. D-Glycerate + NAD+ <=> 2-Hydroxy-3-oxopropanoate + NADH + H+ (R01745, EC 1.1.1.60). Catalysed by 2-hydroxy-3-oxopropionate reductase: OJ254_05455, OJ254_24790, OJ254_29200.
D-Glycerate <=> 2-Hydroxy-3-oxopropanoate. D-Glycerate + NADP+ <=> 2-Hydroxy-3-oxopropanoate + NADPH + H+ (R01747, EC 1.1.1.60). Catalysed by 2-hydroxy-3-oxopropionate reductase: OJ254_05455, OJ254_24790, OJ254_29200.
Chitin <=> N-Acetyl-D-glucosamine. Chitin + H2O <=> N-Acetyl-D-glucosamine + Chitin (R01206, EC 3.2.1.14). Catalysed by chitinase: OJ254_25695.
Chitosan <=> D-Glucosaminide. Chitosan + H2O <=> D-Glucosaminide + Chitosan (R02833, EC 3.2.1.132). Catalysed by chitosanase: OJ254_29150.
Chitin <=> Chitobiose. Chitin + H2O <=> Chitobiose + Chitin (R02334, EC 3.2.1.14). Catalysed by chitinase: OJ254_25695.
Chitobiose <=> N-Acetyl-D-glucosamine. Chitobiose + H2O <=> 2 N-Acetyl-D-glucosamine (R00022, EC 3.2.1.52). Catalysed by hexosaminidase: OJ254_04955, OJ254_13645.
Uroporphyrinogen I <=> Coproporphyrinogen I. Uroporphyrinogen I <=> Coproporphyrinogen I + 4 CO2 (R04972, EC 4.1.1.37). Catalysed by uroporphyrinogen decarboxylase: hemE.
Protoporphyrin <=> Magnesium protoporphyrin. ATP + Protoporphyrin + Magnesium cation + H2O <=> ADP + Orthophosphate + Magnesium protoporphyrin + 2 H+ (R03877, EC 6.6.1.1). Catalysed by magnesium chelatase subunit D: OJ254_18715.
Heme <=> Heme O. Heme + H2O + trans,trans-Farnesyl diphosphate <=> Heme O + Diphosphate (R07411, EC 2.5.1.141). Catalysed by heme o synthase: OJ254_18455.
Heme O <=> Heme A. Heme O + H2O + 2 Acceptor <=> Heme A + 2 Reduced acceptor (R07412, EC 1.17.99.9). Catalysed by heme a synthase: OJ254_18470.
Heme <=> Biliverdin. Heme + 6 Reduced ferredoxin + 3 Oxygen + 6 H+ <=> Biliverdin + Fe2+ + CO + 6 Oxidized ferredoxin + 3 H2O (R11579, EC 1.14.15.20). Catalysed by heme oxygenase (biliverdin-producing, ferredoxin): OJ254_16765.
Hydroxyproline <=> L-1-Pyrroline-3-hydroxy-5-carboxylate. Hydroxyproline + NAD+ <=> L-1-Pyrroline-3-hydroxy-5-carboxylate + NADH + H+ (R03291, EC 1.5.1.2). Catalysed by pyrroline-5-carboxylate reductase: proC.
Hydroxyproline <=> L-1-Pyrroline-3-hydroxy-5-carboxylate. Hydroxyproline + NADP+ <=> L-1-Pyrroline-3-hydroxy-5-carboxylate + NADPH + H+ (R03293, EC 1.5.1.2). Catalysed by pyrroline-5-carboxylate reductase: proC.
UMP <=> UTP. UTP + H2O <=> UMP + Diphosphate (R00662, EC 3.6.1.-). Catalysed by nucleoside triphosphate pyrophosphatase: OJ254_04600.
UMP <=> Uridine. UMP + H2O <=> Uridine + Orthophosphate (R00963, EC 3.1.3.5). Catalysed by 5'-nucleotidase: OJ254_06260; 5'-nucleotidase: OJ254_14055.
UMP <=> Uracil. UMP + Diphosphate <=> Uracil + 5-Phospho-alpha-D-ribose 1-diphosphate (R00966, EC 2.4.2.9). Catalysed by uracil phosphoribosyltransferase: upp (OJ254_07980); pyrimidine operon attenuation protein / uracil phosphoribosyltransferase: pyrR (OJ254_21055).
UMP <=> Uridine. UTP + Uridine <=> UDP + UMP (R00967). Catalysed by uridine kinase: OJ254_04705.
UMP <=> Uridine. GTP + Uridine <=> GDP + UMP (R00968, EC 2.7.1.48). Catalysed by uridine kinase: OJ254_04705.
UMP <=> Uridine. ITP + Uridine <=> IDP + UMP (R00970). Catalysed by uridine kinase: OJ254_04705.
UMP <=> Uridine. dGTP + Uridine <=> dGDP + UMP (R01880). Catalysed by uridine kinase: OJ254_04705.
UMP <=> Uridine. dTTP + Uridine <=> dTDP + UMP (R02097). Catalysed by uridine kinase: OJ254_04705.
UMP <=> Uridine. dCTP + Uridine <=> dCDP + UMP (R02327). Catalysed by uridine kinase: OJ254_04705.
UMP <=> Uridine. dUTP + Uridine <=> dUDP + UMP (R02332). Catalysed by uridine kinase: OJ254_04705.
Riboflavin <=> FMN. FMN + H2O <=> Riboflavin + Orthophosphate (R00548, EC 3.1.3.2). Catalysed by tartrate-resistant acid phosphatase type 5: OJ254_27075.
Thiamin diphosphate <=> Thiamin monophosphate. Thiamin diphosphate + H2O <=> Thiamin monophosphate + Orthophosphate (R00615, EC 3.6.1.-). Catalysed by ribosome biogenesis GTPase / thiamine phosphate phosphatase: rsgA.
Thiamin diphosphate <=> Thiamin triphosphate. Thiamin diphosphate + ADP <=> Thiamin triphosphate + AMP (R11319, EC 2.7.4.3). Catalysed by adenylate kinase: OJ254_11345.
1-Phosphatidyl-D-myo-inositol <=> Inositol 1-phosphate. 1-Phosphatidyl-D-myo-inositol + H2O <=> Inositol 1-phosphate + 1,2-Diacyl-sn-glycerol (R03332, EC 3.1.4.3, 4.6.1.13). Catalysed by phospholipase C: OJ254_10675, OJ254_25895, OJ254_29490; 1-phosphatidylinositol phosphodiesterase: OJ254_26900.
myo-Inositol <=> 2,4,6/3,5-Pentahydroxycyclohexanone. myo-Inositol + NAD+ <=> 2,4,6/3,5-Pentahydroxycyclohexanone + NADH + H+ (R01183, EC 1.1.1.18). Catalysed by myo-inositol 2-dehydrogenase / D-chiro-inositol 1-dehydrogenase: OJ254_14590, OJ254_14615.
2,4,6/3,5-Pentahydroxycyclohexanone <=> 3D-3,5/4-Trihydroxycyclohexane-1,2-dione. 2,4,6/3,5-Pentahydroxycyclohexanone <=> 3D-3,5/4-Trihydroxycyclohexane-1,2-dione + H2O (R02782, EC 4.2.1.44). Catalysed by inosose dehydratase: OJ254_14620.
3D-3,5/4-Trihydroxycyclohexane-1,2-dione <=> 5-Deoxy-D-glucuronate. 3D-3,5/4-Trihydroxycyclohexane-1,2-dione + H2O <=> 5-Deoxy-D-glucuronate (R08603, EC 3.7.1.22). Catalysed by 3D-(3,5/4)-trihydroxycyclohexane-1,2-dione acylhydrolase (decyclizing): iolD (OJ254_14640).
1-Phosphatidyl-D-myo-inositol <=> Phosphatidyl-myo-inositol monomannoside. GDP-D-mannose + 1-Phosphatidyl-D-myo-inositol <=> GDP + Phosphatidyl-myo-inositol monomannoside (R12038, EC 2.4.1.345). Catalysed by phosphatidyl-myo-inositol alpha-mannosyltransferase: OJ254_20870.
Triacylated phosphatidyl-myo-inositol monomannoside <=> Triacylated phosphatidyl-myo-inositol dimannoside. GDP-D-mannose + Triacylated phosphatidyl-myo-inositol monomannoside <=> GDP + Triacylated phosphatidyl-myo-inositol dimannoside (R12041, EC 2.4.1.346). Catalysed by phosphatidyl-myo-inositol dimannoside synthase: OJ254_17440.
Triacylated phosphatidyl-myo-inositol dimannoside <=> Triacylated phosphatidyl-myo-inositol trimannoside. GDP-D-mannose + Triacylated phosphatidyl-myo-inositol dimannoside <=> GDP + Triacylated phosphatidyl-myo-inositol trimannoside (R11994, EC 2.4.1.-). Catalysed by alpha-1,6-mannosyltransferase: OJ254_22375.
Phosphatidyl-myo-inositol monomannoside <=> Phosphatidyl-myo-inositol dimannoside. GDP-D-mannose + Phosphatidyl-myo-inositol monomannoside <=> GDP + Phosphatidyl-myo-inositol dimannoside (R12040, EC 2.4.1.346). Catalysed by phosphatidyl-myo-inositol dimannoside synthase: OJ254_17440.
Menaquinone <=> Menaquinol. Menaquinone + H+ + NADH <=> Menaquinol + NAD+ (R02964, EC 1.6.5.2). Catalysed by NAD(P)H dehydrogenase (quinone): OJ254_08155, OJ254_08750; NAD(P)H dehydrogenase (quinone): OJ254_01410, wrbA (OJ254_07180); NAD(P)H dehydrogenase (quinone): OJ254_06500, OJ254_10995.
4-Hydroxybenzoate <=> 3,4-Dihydroxybenzoate. 4-Hydroxybenzoate + Oxygen + NADPH + H+ <=> 3,4-Dihydroxybenzoate + NADP+ + H2O (R01298, EC 1.14.13.2). Catalysed by p-hydroxybenzoate 3-monooxygenase: OJ254_21875, OJ254_29595.
2-Polyprenyl-6-methoxy-1,4-benzoquinone <=> 2-Polyprenyl-3-methyl-6-methoxy-1,4-benzoquinone. 2-Polyprenyl-6-methoxy-1,4-benzoquinone + S-Adenosyl-L-methionine <=> 2-Polyprenyl-3-methyl-6-methoxy-1,4-benzoquinone + S-Adenosyl-L-homocysteine (R08774). Catalysed by demethylmenaquinone methyltransferase / 2-methoxy-6-polyprenyl-1,4-benzoquinol methylase: OJ254_10835.
Links Ubiquinol and Ubiquinone. 2 Ubiquinol + Oxygen + 4 H+ <=> 2 Ubiquinone + 2 H2O + 4 H+ (R11325, EC 7.1.1.7). Catalysed by cytochrome bd ubiquinol oxidase subunit I: OJ254_08590, OJ254_21795; cytochrome bd ubiquinol oxidase subunit II: OJ254_21800.
L-Homocysteine <=> L-Methionine. S-Methyl-L-methionine + L-Homocysteine <=> 2 L-Methionine (R11063, EC 2.1.1.10). Catalysed by homocysteine S-methyltransferase: mmuM (OJ254_26680).
meso-2,6-Diaminoheptanedioate <=> UDP-N-acetylmuramoyl-L-alanyl-gamma-D-glutamyl-meso-2,6-diaminopimelate. ATP + UDP-N-acetylmuramoyl-L-alanyl-D-glutamate + meso-2,6-Diaminoheptanedioate <=> ADP + Orthophosphate + UDP-N-acetylmuramoyl-L-alanyl-gamma-D-glutamyl-meso-2,6-diaminopimelate (R02788, EC 6.3.2.13). Catalysed by UDP-N-acetylmuramoyl-L-alanyl-D-glutamate--2,6-diaminopimelate ligase: OJ254_17660.
UDP-N-acetylmuramoyl-L-alanyl-gamma-D-glutamyl-meso-2,6-diaminopimelate <=> UDP-N-acetylmuramoyl-L-alanyl-D-glutamyl-6-carboxy-L-lysyl-D-alanyl-D-alanine. ATP + UDP-N-acetylmuramoyl-L-alanyl-gamma-D-glutamyl-meso-2,6-diaminopimelate + D-Alanyl-D-alanine <=> ADP + Orthophosphate + UDP-N-acetylmuramoyl-L-alanyl-D-glutamyl-6-carboxy-L-lysyl-D-alanyl-D-alanine (R04617, EC 6.3.2.10). Catalysed by UDP-N-acetylmuramoyl-tripeptide--D-alanyl-D-alanine ligase: murF (OJ254_17665).
UDP-N-acetylmuramoyl-L-alanyl-D-glutamyl-6-carboxy-L-lysyl-D-alanyl-D-alanine <=> Undecaprenyl-diphospho-N-acetylmuramoyl-L-alanyl-D-glutamyl-meso-2,6-diaminopimeloyl-D-alanyl-D-alanine. UDP-N-acetylmuramoyl-L-alanyl-D-glutamyl-6-carboxy-L-lysyl-D-alanyl-D-alanine + di-trans,poly-cis-Undecaprenyl phosphate <=> UMP + Undecaprenyl-diphospho-N-acetylmuramoyl-L-alanyl-D-glutamyl-meso-2,6-diaminopimeloyl-D-alanyl-D-alanine (R05630, EC 2.7.8.13). Catalysed by phospho-N-acetylmuramoyl-pentapeptide-transferase: mraY (OJ254_17670).
Undecaprenyl-diphospho-N-acetylmuramoyl-L-alanyl-D-glutamyl-meso-2,6-diaminopimeloyl-D-alanyl-D-alanine <=> Undecaprenyl-diphospho-N-acetylmuramoyl-(N-acetylglucosamine)-L-alanyl-D-glutamyl-meso-2,6-diaminopimeloyl-D-alanyl-D-alanine. Undecaprenyl-diphospho-N-acetylmuramoyl-L-alanyl-D-glutamyl-meso-2,6-diaminopimeloyl-D-alanyl-D-alanine + UDP-N-acetyl-alpha-D-glucosamine <=> Undecaprenyl-diphospho-N-acetylmuramoyl-(N-acetylglucosamine)-L-alanyl-D-glutamyl-meso-2,6-diaminopimeloyl-D-alanyl-D-alanine + UDP (R05032, EC 2.4.1.227). Catalysed by UDP-N-acetylglucosamine--N-acetylmuramyl-(pentapeptide) pyrophosphoryl-undecaprenol N-acetylglucosamine transferase: OJ254_02540, murG (OJ254_17685).
Sucrose <=> D-Glucose + D-Fructose. Sucrose + H2O <=> D-Fructose + D-Glucose (R00801, EC 3.2.1.20). Catalysed by alpha-glucosidase: OJ254_16915, OJ254_16940, OJ254_22535, OJ254_29740.
alpha,alpha'-Trehalose 6-phosphate <=> alpha,alpha-Trehalose. alpha,alpha'-Trehalose 6-phosphate + H2O <=> alpha,alpha-Trehalose + Orthophosphate (R02778, EC 3.1.3.12). Catalysed by trehalose 6-phosphate phosphatase: otsB (OJ254_05930).
Cellobiose <=> D-Glucose. Cellobiose + H2O <=> 2 D-Glucose (R00306, EC 3.2.1.21). Catalysed by beta-glucosidase: OJ254_15415, OJ254_25440.
Cellulose <=> Cellodextrin. Cellulose + H2O <=> Cellulose + Cellodextrin (R11307, EC 3.2.1.4). Catalysed by endoglucanase: OJ254_14070.
Cellodextrin <=> Cellobiose. Cellodextrin + (n-2) H2O <=> (n-2) D-Glucose + Cellobiose (R02887, EC 3.2.1.21). Catalysed by beta-glucosidase: OJ254_15415, OJ254_25440.
Cellodextrin <=> Cellobiose (R11308, EC 3.2.1.4). Catalysed by endoglucanase: OJ254_14070.
beta-D-Glucoside <=> D-Glucose. beta-D-Glucoside + H2O <=> D-Glucose + ROH (R03527, EC 3.2.1.21). Catalysed by beta-glucosidase: OJ254_15415, OJ254_25440.
D-Glucuronolactone <=> D-Glucarate. D-Glucuronolactone + NAD+ + 2 H2O <=> D-Glucarate + NADH + H+ (R02957, EC 1.2.1.3). Catalysed by aldehyde dehydrogenase (NAD+): OJ254_04690, OJ254_16505, OJ254_19700.
D-Glucarate <=> 5-Dehydro-4-deoxy-D-glucarate. D-Glucarate <=> 5-Dehydro-4-deoxy-D-glucarate + H2O (R02752, EC 4.2.1.40). Catalysed by glucarate dehydratase: OJ254_15350.
5-Dehydro-4-deoxy-D-glucarate <=> 2,5-Dioxopentanoate. 5-Dehydro-4-deoxy-D-glucarate <=> 2,5-Dioxopentanoate + H2O + CO2 (R02279, EC 4.2.1.41). Catalysed by 5-dehydro-4-deoxyglucarate dehydratase: OJ254_18595.
D-Glucarate <=> 2-Dehydro-3-deoxy-D-glucarate. D-Glucarate <=> 2-Dehydro-3-deoxy-D-glucarate + H2O (R08056, EC 4.2.1.40). Catalysed by glucarate dehydratase: OJ254_15350.
O-Succinyl-L-homoserine <=> 2-Oxobutanoate. O-Succinyl-L-homoserine + H2O <=> 2-Oxobutanoate + Succinate + Ammonia (R00999, EC 2.5.1.48). Catalysed by cystathionine gamma-synthase: OJ254_04450, OJ254_23455.
O-Succinyl-L-homoserine <=> L-Homocysteine. O-Succinyl-L-homoserine + Hydrogen sulfide <=> L-Homocysteine + Succinate (R01288, EC 2.5.1.48). Catalysed by cystathionine gamma-synthase: OJ254_04450, OJ254_23455.
Indole-3-acetaldehyde <=> Indole-3-acetate. Indole-3-acetaldehyde + NAD+ + H2O <=> Indole-3-acetate + NADH + H+ (R02678, EC 1.2.1.3). Catalysed by aldehyde dehydrogenase (NAD+): OJ254_04690, OJ254_16505, OJ254_19700.
(Indol-3-yl)acetamide <=> Indole-3-acetate. (Indol-3-yl)acetamide + H2O <=> Indole-3-acetate + Ammonia (R03096, EC 3.5.1.4). Catalysed by amidase: OJ254_00370, OJ254_28710.
L-Formylkynurenine <=> Formylanthranilate. L-Formylkynurenine + H2O <=> Formylanthranilate + L-Alanine (R03936, EC 3.7.1.3). Catalysed by kynureninase: kynU.
Anthranilate <=> L-Kynurenine. L-Kynurenine + H2O <=> Anthranilate + L-Alanine (R00987, EC 3.7.1.3). Catalysed by kynureninase: kynU.
3-Hydroxyanthranilate <=> Cinnavalininate. 2 3-Hydroxyanthranilate + 4 Oxygen <=> Cinnavalininate + 2 Superoxide + 2 Hydrogen peroxide + 2 H+ (R02670, EC 1.11.1.6). Catalysed by catalase: OJ254_03435, OJ254_29215.
Nicotinate <=> Nicotinamide. Nicotinamide + H2O <=> Nicotinate + Ammonia (R01268, EC 3.5.1.19). Catalysed by nicotinamidase/pyrazinamidase: OJ254_13770.
Nicotinate D-ribonucleotide <=> Deamino-NAD+. Deamino-NAD+ + H2O <=> AMP + Nicotinate D-ribonucleotide (R03004, EC 3.6.1.22). Catalysed by NAD+ diphosphatase: nudC (OJ254_03560).
Nicotinate D-ribonucleotide <=> Nicotinate D-ribonucleoside. Nicotinate D-ribonucleotide + H2O <=> Nicotinate D-ribonucleoside + Orthophosphate (R03346, EC 3.1.3.5). Catalysed by 5'-nucleotidase: OJ254_06260; 5'-nucleotidase: OJ254_14055.
Nicotinate D-ribonucleoside <=> Nicotinate. Nicotinate D-ribonucleoside + Orthophosphate <=> Nicotinate + alpha-D-Ribose 1-phosphate + H+ (R02295, EC 2.4.2.1). Catalysed by purine-nucleoside phosphorylase: OJ254_04670.
NAD+ <=> NADP+. ATP + NAD+ <=> ADP + NADP+ (R00104, EC 2.7.1.23). Catalysed by NAD+ kinase: OJ254_19190, OJ254_23725.
NAD+ <=> Nicotinamide. NAD+ + Histone N6-acetyl-L-lysine + H2O <=> Nicotinamide + Histone-L-lysine + O-Acetyl-ADP-ribose + H+ (R10633, EC 2.3.1.286). Catalysed by NAD-dependent protein deacetylase/lipoamidase: OJ254_28195.
NAD+ <=> Nicotinamide. NAD+ + Protein N6-acetyl-L-lysine + H2O <=> Nicotinamide + Protein lysine + O-Acetyl-ADP-ribose + H+ (R10634, EC 2.3.1.286). Catalysed by NAD-dependent protein deacetylase/lipoamidase: OJ254_28195.
dGDP <=> dGTP. dGTP + Pyruvate <=> dGDP + Phosphoenolpyruvate (R01858, EC 2.7.1.40). Catalysed by pyruvate kinase: pyk.
dGDP <=> dGMP. ATP + dGMP <=> ADP + dGDP (R02090, EC 2.7.4.8). Catalysed by guanylate kinase: gmk.
dCDP <=> dCMP. ATP + dCMP <=> ADP + dCDP (R01665, EC 2.7.4.25). Catalysed by CMP/dCMP kinase: cmk.
Links Enzyme N6-(lipoyl)lysine + 4-Methyl-2-oxopentanoate and [Dihydrolipoyllysine-residue (2-methylpropanoyl)transferase] S-(3-methylbutanoyl)dihydrolipoyllysine. 4-Methyl-2-oxopentanoate + Enzyme N6-(lipoyl)lysine <=> [Dihydrolipoyllysine-residue (2-methylpropanoyl)transferase] S-(3-methylbutanoyl)dihydrolipoyllysine + CO2 (R01702, EC 1.2.4.4). Catalysed by 2-oxoisovalerate dehydrogenase E1 component subunit alpha: pdhA; 2-oxoisovalerate dehydrogenase E1 component subunit beta: OJ254_09280.
L-Alanine <=> Pyruvate. L-Alanine + NAD+ + H2O <=> Pyruvate + Ammonia + NADH + H+ (R00396, EC 1.4.1.1). Catalysed by alanine dehydrogenase: ald (OJ254_19265).
L-Alanine <=> D-Alanine (R00401, EC 5.1.1.1). Catalysed by alanine racemase: alr (OJ254_11455).
Formate <=> CO2. Formate + NAD+ <=> H+ + CO2 + NADH (R00519, EC 1.17.1.9). Catalysed by formate dehydrogenase major subunit: OJ254_25850; formate dehydrogenase iron-sulfur subunit: OJ254_25855; formate dehydrogenase subunit gamma: OJ254_19940.
L-Citrulline <=> L-Arginine. L-Arginine + H2O <=> L-Citrulline + Ammonia (R00552, EC 3.5.3.6). Catalysed by arginine deiminase: OJ254_30360.
4-Guanidinobutanamide <=> 4-Guanidinobutanoate. 4-Guanidinobutanamide + H2O <=> 4-Guanidinobutanoate + Ammonia (R03180, EC 3.5.1.4). Catalysed by amidase: OJ254_00370, OJ254_28710.
4-Guanidinobutanoate <=> 4-Aminobutanoate. L-Arginine + 4-Aminobutanoate <=> L-Ornithine + 4-Guanidinobutanoate (R01989, EC 2.1.4.1). Catalysed by glycine amidinotransferase: OJ254_21440.
D-Arginine <=> 5-Guanidino-2-oxopentanoate. D-Arginine + H2O + Oxygen <=> 5-Guanidino-2-oxopentanoate + Ammonia + Hydrogen peroxide (R02923, EC 1.4.3.3). Catalysed by D-amino-acid oxidase: OJ254_27515.
Indole <=> L-Tryptophan. L-Serine + Indole <=> L-Tryptophan + H2O (R00674, EC 4.2.1.20). Catalysed by tryptophan synthase alpha chain: trpA; tryptophan synthase beta chain: trpB.
Pyridoxal phosphate <=> Pyridoxamine phosphate. Pyridoxamine phosphate + H2O + Oxygen <=> Pyridoxal phosphate + Ammonia + Hydrogen peroxide (R00277, EC 1.4.3.5). Catalysed by pyridoxamine 5'-phosphate oxidase: pdxH, OJ254_11685.
D-Glucono-1,5-lactone <=> beta-D-Glucose. beta-D-Glucose + NAD+ <=> D-Glucono-1,5-lactone + NADH + H+ (R01520, EC 1.1.1.47). Catalysed by glucose 1-dehydrogenase: OJ254_21790.
D-Glucono-1,5-lactone <=> beta-D-Glucose. beta-D-Glucose + NADP+ <=> D-Glucono-1,5-lactone + NADPH + H+ (R01521, EC 1.1.1.47). Catalysed by glucose 1-dehydrogenase: OJ254_21790.
D-Gluconic acid <=> 6-Phospho-D-gluconate. ATP + D-Gluconic acid <=> ADP + 6-Phospho-D-gluconate (R01737, EC 2.7.1.12). Catalysed by gluconokinase: OJ254_04915.
O-Phospho-L-serine <=> S-Sulfo-L-cysteine. O-Phospho-L-serine + Thiosulfate <=> S-Sulfo-L-cysteine + Orthophosphate (R12092, EC 2.8.5.1). Catalysed by S-sulfo-L-cysteine synthase (3-phospho-L-serine-dependent): OJ254_29500.
3-Hydroxy-9,10-secoandrosta-1,3,5(10)-triene-9,17-dione <=> 3,4-Dihydroxy-9,10-secoandrosta-1,3,5(10)-triene-9,17-dione. 3-Hydroxy-9,10-secoandrosta-1,3,5(10)-triene-9,17-dione + Reduced FMN + Oxygen <=> 3,4-Dihydroxy-9,10-secoandrosta-1,3,5(10)-triene-9,17-dione + FMN + H2O (R09819, EC 1.14.14.12). Catalysed by 3-hydroxy-9,10-secoandrosta-1,3,5(10)-triene-9,17-dione monooxygenase reductase component: OJ254_11650.
dTTP <=> dTMP. dTTP + H2O <=> dTMP + Diphosphate (R11323, EC 3.6.1.-). Catalysed by nucleoside triphosphate pyrophosphatase: OJ254_04600.
Thymidine <=> dTMP. dTMP + H2O <=> Thymidine + Orthophosphate (R01569, EC 3.1.3.5). Catalysed by 5'-nucleotidase: OJ254_06260; 5'-nucleotidase: OJ254_14055.
7,8-Diaminononanoate <=> 8-Amino-7-(carboxyamino)nonanoate. 7,8-Diaminononanoate + CO2 <=> 8-Amino-7-(carboxyamino)nonanoate (R12933, EC 6.3.3.3). Catalysed by dethiobiotin synthetase: bioD.
3-Hydroxypimeloyl-CoA <=> 3-Oxopimeloyl-CoA. 3-Hydroxypimeloyl-CoA + NAD+ <=> 3-Oxopimeloyl-CoA + NADH + H+ (R05305, EC 1.1.1.35). Catalysed by 3-hydroxyacyl-CoA dehydrogenase / enoyl-CoA hydratase / 3-hydroxybutyryl-CoA epimerase: OJ254_27565.
3-Oxopimeloyl-CoA <=> Glutaryl-CoA. 3-Oxopimeloyl-CoA + CoA <=> Glutaryl-CoA + Acetyl-CoA (R05586, EC 2.3.1.16). Catalysed by acetyl-CoA acyltransferase: OJ254_16460, OJ254_30050.
(S)-Allantoin <=> (R)(-)-Allantoin (R03925, EC 5.1.99.3). Catalysed by allantoin racemase: OJ254_29090.
Urea <=> HCO3-. Urea + 2 H2O <=> HCO3- + 2 Ammonia (R13420, EC 3.5.1.5). Catalysed by urease subunit alpha: OJ254_01680; urease subunit beta: OJ254_24930; urease subunit gamma: OJ254_24935.
HCO3- <=> CO2. HCO3- + H+ <=> CO2 + H2O (R10092, EC 4.2.1.1). Catalysed by carbonic anhydrase: OJ254_07475, OJ254_17645, OJ254_23130.
alpha-Maltose 1-phosphate <=> Amylose. alpha-Maltose 1-phosphate + Amylose(n) <=> Orthophosphate + Amylose(n+2) (R09994, EC 2.4.99.16). Catalysed by starch synthase (maltosyl-transferring): OJ254_02425.
Maltose <=> D-Glucose. Maltose + H2O <=> 2 D-Glucose (R00028, EC 3.2.1.20). Catalysed by alpha-glucosidase: OJ254_16915, OJ254_16940, OJ254_22535, OJ254_29740.
S-Adenosyl-L-homocysteine <=> S-Inosyl-L-homocysteine. S-Adenosyl-L-homocysteine + H2O <=> S-Inosyl-L-homocysteine + Ammonia (R00193, EC 3.5.4.28). Catalysed by 5-methylthioadenosine/S-adenosylhomocysteine deaminase: OJ254_03990.
4a-Hydroxytetrahydrobiopterin <=> Dihydrobiopterin. 4a-Hydroxytetrahydrobiopterin <=> Dihydrobiopterin + H2O (R04734, EC 4.2.1.96). Catalysed by 4a-hydroxytetrahydrobiopterin dehydratase: OJ254_27885.
O-Acetyl-L-serine <=> S-Sulfo-L-cysteine. O-Acetyl-L-serine + Thiosulfate <=> S-Sulfo-L-cysteine + Acetate (R03132, EC 2.5.1.144). Catalysed by S-sulfo-L-cysteine synthase (O-acetyl-L-serine-dependent): OJ254_09735.
Naringenin <=> Naringenin 7-O-beta-D-glucoside. Naringenin 7-O-beta-D-glucoside + H2O <=> Naringenin + beta-D-Glucose (R13081, EC 3.2.1.21). Catalysed by beta-glucosidase: OJ254_15415, OJ254_25440.
Ectoine <=> 5-Hydroxyectoine. Ectoine + 2-Oxoglutarate + Oxygen <=> 5-Hydroxyectoine + Succinate + CO2 (R08050, EC 1.14.11.55). Catalysed by ectoine hydroxylase: thpD (OJ254_18650).
(S)-4-Hydroxymandelonitrile <=> Dhurrin. Dhurrin + H2O <=> (S)-4-Hydroxymandelonitrile + beta-D-Glucose (R10035, EC 3.2.1.21). Catalysed by beta-glucosidase: OJ254_15415, OJ254_25440.
N-Acylsphingosine <=> Glucosylceramide. Glucosylceramide + H2O <=> D-Glucose + N-Acylsphingosine (R01498, EC 3.2.1.45). Catalysed by glucosylceramidase: OJ254_27080.
Galactosylceramide <=> GM4. Galactosylceramide + N-Acetylneuraminate <=> GM4 + H2O (R04018, EC 3.2.1.18). Catalysed by sialidase-1: OJ254_16800, OJ254_27830.
Reduced FMN <=> Prenylated FMNH2. Dimethylallyl phosphate + Reduced FMN <=> Prenylated FMNH2 + Orthophosphate (R11225, EC 2.5.1.129). Catalysed by flavin prenyltransferase: OJ254_10705.
S-(Hydroxymethyl)glutathione <=> S-Formylglutathione. S-(Hydroxymethyl)glutathione + NAD+ <=> S-Formylglutathione + NADH + H+ (R06983, EC 1.1.1.284). Catalysed by S-(hydroxymethyl)glutathione dehydrogenase / alcohol dehydrogenase: OJ254_16605, OJ254_19705.
(GalNAc)2 (GlcA)1 (S)2 <=> DWA-2. G12336 + H2O <=> DWA-2 + N-Acetylgalactosamine 4-sulfate (R07825, EC 3.2.1.35). Catalysed by hyaluronoglucosaminidase: OJ254_14840.
D-Galacturonate <=> D-Galactaro-1,5-lactone. D-Galacturonate + NAD+ <=> D-Galactaro-1,5-lactone + NADH + H+ (R10841, EC 1.1.1.203). Catalysed by uronate dehydrogenase: OJ254_18590.
Sarcosine <=> Betaine. 2 S-Adenosyl-L-methionine + Sarcosine <=> 2 S-Adenosyl-L-homocysteine + Betaine (R10061, EC 2.1.1.157). Catalysed by sarcosine/dimethylglycine N-methyltransferase: OJ254_16950.
5-Oxoproline <=> L-Glutamate. ATP + 5-Oxoproline + 2 H2O <=> ADP + Orthophosphate + L-Glutamate (R00251, EC 3.5.2.9). Catalysed by 5-oxoprolinase (ATP-hydrolysing): OJ254_22385; 5-oxoprolinase (ATP-hydrolysing) subunit A: OJ254_22405.
Propanoate <=> Propanoyl-CoA. ATP + Propanoate + CoA <=> AMP + Diphosphate + Propanoyl-CoA (R00925, EC 6.2.1.1). Catalysed by acetyl-CoA synthetase: acs.
Propanoate <=> Propanoyl phosphate. ATP + Propanoate <=> ADP + Propanoyl phosphate (R01353, EC 2.7.2.1). Catalysed by acetate kinase: OJ254_02500.
D-Tagatose 6-phosphate <=> D-Tagatose 1,6-bisphosphate. D-Tagatose 6-phosphate + ATP <=> D-Tagatose 1,6-bisphosphate + ADP (R03236, EC 2.7.1.11). Catalysed by ATP-dependent phosphofructokinase / diphosphate-dependent phosphofructokinase: OJ254_02490, OJ254_17505, OJ254_24835.
Glycerone <=> Glycerone phosphate. Phosphoenolpyruvate + Glycerone <=> Pyruvate + Glycerone phosphate (R01012, EC 2.7.1.121). Catalysed by phosphoenolpyruvate---glycerone phosphotransferase subunit DhaL: dhaL (OJ254_21995).
Agmatine <=> N-Carbamoylputrescine. Agmatine + H2O <=> N-Carbamoylputrescine + Ammonia (R01416, EC 3.5.3.12). Catalysed by agmatine deiminase: OJ254_01675, OJ254_29400.
4-Aminobutyraldehyde <=> 4-Aminobutanoate. 4-Aminobutyraldehyde + NADP+ + H2O <=> 4-Aminobutanoate + NADPH + H+ (R01986, EC 1.2.1.3). Catalysed by aldehyde dehydrogenase (NAD+): OJ254_04690, OJ254_16505, OJ254_19700.
4-Aminobutyraldehyde <=> 4-Aminobutanoate. 4-Aminobutyraldehyde + NAD+ + H2O <=> 4-Aminobutanoate + NADH + H+ (R02549, EC 1.2.1.3). Catalysed by aldehyde dehydrogenase (NAD+): OJ254_04690, OJ254_16505, OJ254_19700.
3,4-Dihydroxymandelaldehyde <=> 3,4-Dihydroxyphenylethyleneglycol. 3,4-Dihydroxyphenylethyleneglycol + NAD+ <=> 3,4-Dihydroxymandelaldehyde + NADH + H+ (R04880, EC 1.1.1.1). Catalysed by alcohol dehydrogenase: OJ254_22005; S-(hydroxymethyl)glutathione dehydrogenase / alcohol dehydrogenase: OJ254_16605, OJ254_19705.
Creatinine <=> N-Methylhydantoin. Creatinine + H2O <=> N-Methylhydantoin + Ammonia (R02922, EC 3.5.4.21). Catalysed by cytosine/creatinine deaminase: OJ254_11115.
L-Glutamate 5-semialdehyde <=> L-Glutamate. L-Glutamate 5-semialdehyde + NAD+ + H2O <=> L-Glutamate + NADH + H+ (R00245, EC 1.2.1.88). Catalysed by 1-pyrroline-5-carboxylate dehydrogenase: pruA.
Lactose <=> alpha-D-Glucose + D-Galactose. Lactose + H2O <=> alpha-D-Glucose + D-Galactose (R01678, EC 3.2.1.23). Catalysed by beta-galactosidase: OJ254_26675.
Raffinose <=> Sucrose. Raffinose + H2O <=> D-Galactose + Sucrose (R01103, EC 3.2.1.22). Catalysed by alpha-galactosidase: OJ254_22245.
Melibiose <=> D-Glucose. Melibiose + H2O <=> D-Galactose + D-Glucose (R01101, EC 3.2.1.22). Catalysed by alpha-galactosidase: OJ254_22245.
D-Gal alpha 1->6D-Gal alpha 1->6D-Glucose <=> D-Galactose. D-Gal alpha 1->6D-Gal alpha 1->6D-Glucose + H2O <=> D-Galactose + Melibiose (R05549, EC 3.2.1.22). Catalysed by alpha-galactosidase: OJ254_22245.
Raffinose <=> Stachyose. Stachyose + H2O <=> Raffinose + D-Galactose (R03634, EC 3.2.1.22). Catalysed by alpha-galactosidase: OJ254_22245.
sn-Glycerol 3-phosphate <=> Glycerol. sn-Glycerol 3-phosphate + H2O <=> Glycerol + Orthophosphate (R00841, EC 3.1.3.21). Catalysed by glycerol-1-phosphatase: OJ254_19145.

Name of this pathway: Metabolic pathways - Streptomyces endophytica
KEGG pathway seng01100
